One subsystem of Path2Models BMID000000141707, a genome-scale metabolic model of Psychrobacter arcticus (strain DSM 17307 / 273-4): 5 reactions and 9 genes.
The model assigns no subsystems; reactions are grouped by the KEGG pathway of their KEGG reaction, so a group may be only a fragment of its pathway. Arrows are two-way because the pipeline did not curate directions.

- H2O + citraconate(2-) <-> D-erythro-3-methylmalate(2-) in the intracellular. R03898 (EC 4.2.1.35), encoded by Psyc_1412 or Psyc_1413.
- NADH(2-) + CO(2) + 2-oxobutanoate <-> D-erythro-3-methylmalate(2-) + NAD(+) in the intracellular. (2R,3S)-3-methylmalate:NAD+ oxidoreductase (EC 1.1.1.85, 1.1.1.n5), encoded by Psyc_1410.
- H2O + citraconate(2-) <-> D-citramalate(2-) in the intracellular. (R)-2-Methylmalate hydro-lyase (EC 4.2.1.35), encoded by Psyc_1412 or Psyc_1413.
- H(+) + 2 pyruvate <-> CO(2) + 2-acetyllactate in the intracellular. pyruvate:pyruvate acetaldehydetransferase (decarboxylating) (EC 2.2.1.6, 4.1.3.18), encoded by Psyc_0527 or Psyc_0528 or MetaCyc_GI3A_544_MONOMER or MetaCyc_GI3A_545_MONOMER.
- CoA + itaconate(2-) + ATP <-> itaconyl-CoA(5-) + ADP + phosphate in the intracellular. Itaconate:CoA ligase (ADP-forming) (EC 6.2.1.5), encoded by Psyc_0105 or Psyc_0106.

Subsystem: C5-Branched dibasic acid metabolism